Nicotinate and nicotinamide metabolism - Rhodococcus erythropolis BG43
KEGG pathway reb00760
Organism: Rhodococcus erythropolis BG43 (Prokaryotes > Bacteria > Actinomycetota > Rhodococcus)
The steps and any description are KEGG's general ones. This genome's genes are matched to them by orthology.
Only part of this genome's gene assignments is listed here.
Class: Metabolism > Metabolism of cofactors and vitamins

[NAD biosynthesis, aspartate => quinolinate => NAD (module M00115, complete in this genome)]
1. L-Aspartate => Iminoaspartate. L-Aspartate + Oxygen <=> Iminoaspartate + Hydrogen peroxide (R00481, EC 1.4.3.16). Catalysed by L-aspartate oxidase: XU06_16130.
2. Iminoaspartate => Quinolinate. Quinolinate + 2 H2O + Orthophosphate <=> Iminoaspartate + Glycerone phosphate (R04292, EC 2.5.1.72). Catalysed by quinolinate synthase: XU06_16135.
3. Quinolinate => Nicotinate D-ribonucleotide. Nicotinate D-ribonucleotide + Diphosphate + CO2 <=> Quinolinate + 5-Phospho-alpha-D-ribose 1-diphosphate (R03348, EC 2.4.2.19). Catalysed by nicotinate-nucleotide pyrophosphorylase (carboxylating): XU06_16125.
4. Nicotinate D-ribonucleotide <=> Deamino-NAD+. ATP + Nicotinate D-ribonucleotide <=> Diphosphate + Deamino-NAD+ (R03005, EC 2.7.7.18). Catalysed by nicotinate-nucleotide adenylyltransferase: XU06_17635.
5. Deamino-NAD+ => NAD+. ATP + Deamino-NAD+ + Ammonia <=> AMP + Diphosphate + NAD+ (R00189, EC 6.3.1.5). Catalysed by NAD+ synthase: XU06_11185.

[Further reactions]
Succinate semialdehyde => Succinate. Succinate semialdehyde + NAD+ + H2O <=> Succinate + NADH + H+ (R00713, EC 1.2.1.16). Catalysed by succinate-semialdehyde dehydrogenase / glutarate-semialdehyde dehydrogenase: XU06_00480, XU06_03040, XU06_20990, XU06_25150.
Succinate semialdehyde => Succinate. Succinate semialdehyde + NADP+ + H2O <=> Succinate + NADPH + H+ (R00714, EC 1.2.1.16, 1.2.1.79). Catalysed by succinate-semialdehyde dehydrogenase / glutarate-semialdehyde dehydrogenase: XU06_00480, XU06_03040, XU06_20990, XU06_25150.
Nicotinate D-ribonucleotide <=> Nicotinate. Nicotinate D-ribonucleotide + Diphosphate + ADP + Orthophosphate <=> Nicotinate + 5-Phospho-alpha-D-ribose 1-diphosphate + ATP + H2O + H+ (R01724, EC 6.3.4.21). Catalysed by nicotinate phosphoribosyltransferase: XU06_18195.
Nicotinate D-ribonucleotide => Nicotinate D-ribonucleoside. Nicotinate D-ribonucleotide + H2O <=> Nicotinate D-ribonucleoside + Orthophosphate (R03346, EC 3.1.3.5). Catalysed by 5'-nucleotidase: XU06_01535, XU06_07005, XU06_29960; 5'-nucleotidase: XU06_07115.
Nicotinate D-ribonucleoside <=> Nicotinate. Nicotinate D-ribonucleoside + Orthophosphate <=> Nicotinate + alpha-D-Ribose 1-phosphate + H+ (R02295, EC 2.4.2.1). Catalysed by purine-nucleoside phosphorylase: XU06_10120.
Deamino-NAD+ => Nicotinate D-ribonucleotide. Deamino-NAD+ + H2O <=> AMP + Nicotinate D-ribonucleotide (R03004, EC 3.6.1.22, 3.6.1.9). Catalysed by NAD+ diphosphatase: XU06_10855; nucleoside triphosphate diphosphatase: XU06_20300.
Nicotinamide => Nicotinate. Nicotinamide + H2O <=> Nicotinate + Ammonia (R01268, EC 3.5.1.19). Catalysed by nicotinamidase/pyrazinamidase: XU06_18200.
NAD+ => Nicotinamide D-ribonucleotide. NAD+ + H2O <=> AMP + Nicotinamide D-ribonucleotide (R00103, EC 3.6.1.22, 3.6.1.9). Catalysed by NAD+ diphosphatase: XU06_10855; nucleoside triphosphate diphosphatase: XU06_20300.
Nicotinamide D-ribonucleotide <=> NAD+. ATP + Nicotinamide D-ribonucleotide <=> Diphosphate + NAD+ (R00137, EC 2.7.7.18). Catalysed by nicotinate-nucleotide adenylyltransferase: XU06_17635.
NAD+ => NADP+. ATP + NAD+ <=> ADP + NADP+ (R00104, EC 2.7.1.23). Catalysed by NAD+ kinase: ppnK (XU06_15275).
NAD+ <=> NADP+. NADPH + NAD+ <=> NADP+ + NADH (R00112, EC 1.6.1.1). Catalysed by NAD(P) transhydrogenase: XU06_22495.
NAD+ <=> NADP+. NADPH + NAD+ + H+ <=> NADP+ + NADH + H+ (R13176, EC 7.1.1.1). Catalysed by proton-translocating NAD(P)+ transhydrogenase subunit alpha: XU06_18715, XU06_18720; proton-translocating NAD(P)+ transhydrogenase subunit beta: XU06_18710.
Nicotinamide D-ribonucleotide => Nicotinate D-ribonucleotide. Nicotinamide D-ribonucleotide + H2O <=> Nicotinate D-ribonucleotide + Ammonia (R02322, EC 3.5.1.42). Catalysed by nicotinamide-nucleotide amidase: XU06_12805, XU06_27710.
Nicotinamide D-ribonucleotide => Nicotinamide-beta-riboside. Nicotinamide D-ribonucleotide + H2O <=> Nicotinamide-beta-riboside + Orthophosphate (R02323, EC 3.1.3.5). Catalysed by 5'-nucleotidase: XU06_01535, XU06_07005, XU06_29960; 5'-nucleotidase: XU06_07115.
Nicotinamide-beta-riboside <=> Nicotinamide. Nicotinamide-beta-riboside + Orthophosphate <=> Nicotinamide + alpha-D-Ribose 1-phosphate (R02294, EC 2.4.2.1). Catalysed by purine-nucleoside phosphorylase: XU06_10120.

[Modules complete in this genome]
NAD biosynthesis, aspartate => quinolinate => NAD (M00115)
